DS_GAPFILLED (AmDeep/Metabolic-Modelling-Project): chlorophyll a biosynthesis II
Organism: an organism or community that the file does not name
3 reactions.
The model file names no subsystems; reactions are grouped by the subsystem or pathway that their identifiers have in BiGG, VMH, KEGG or MetaCyc, so a group may be only a fragment of its pathway.

1. RXN-7664 (rxn24358_d0), EC 1.3.1.-
   NADPH + H+ + GG-chl a → NADP + dihydroGG-chl a  (d0)

2. RXN-7665 (rxn24360_d0), EC 1.3.1.-
   NADPH + H+ + dihydroGG-chl a → NADP + tetrahydroGG-chl a  (d0)

3. RXN-7666 (rxn24362_d0), EC 1.3.1.-
   NADPH + H+ + tetrahydroGG-chl a ⇌ NADP + Chlorophyll a  (d0)